One subsystem of bin_086 (David-Lee86/min-com-choc), a genome-scale metabolic model of an organism or community that the file does not name: 3 reactions and 2 genes.

reaction | equation | compartment | EC | gene rule | PMID
S-Adenosyl-L-homocysteine hydrolase | S-adenosyl-L-homocysteine + H2O => L-homocysteine + adenosine | cytosol | - | bin_086_contig2_114054_115403_- | -
5-methyltetrahydropteroyltri-L-glutamate:L-homocysteine S-methyltransferase | 5-methyltetrahydropteroyl tri-L-glutamate + L-homocysteine => tetrahydropteroyl tri-L-glutamate + L-methionine | cytosol | - | bin_086_contig1_465906_468308_+ | -
ATP:L-methione S-adenosyltransferase | ATP + L-methionine + H2O => S-adenosyl-L-methionine + phosphate + diphosphate | cytosol | - | - | -

Subsystem: S-adenosyl-L-methionine cycle II